Amino sugar and nucleotide sugar metabolism in Vesicomyosocius okutanii subsp. Calyptogena okutanii (strain HA)
Subsystem of Path2Models BMID000000141810, a genome-scale metabolic model of Vesicomyosocius okutanii subsp. Calyptogena okutanii (strain HA). It holds 14 reactions and 16 genes.
The model assigns no subsystems; reactions are grouped by the KEGG pathway of their KEGG reaction, so a group may be only a fragment of its pathway. Arrows are two-way because the pipeline did not curate directions.

reaction | equation | compartment | EC | gene rule | PMID
MNXR4351_i: D-mannose 6-phosphate 1,6-phosphomutase | alpha-D-mannose 1-phosphate(2-) <=> D-mannopyranose 6-phosphate(2-) | intracellular | 5.4.2.8 | COSY_0423 or MetaCyc_GHZZ_422_MONOMER | -
MNXR35641_i: D-mannose-6-phosphate aldose-ketose-isomerase | beta-D-fructofuranose 6-phosphate(2-) <=> D-mannopyranose 6-phosphate(2-) | intracellular | 5.3.1.8 | - | -
MNXR55980_i: Phosphoenolpyruvate:UDP-N-acetyl-D-glucosamine 1-carboxyvinyl-transferase | UDP-N-acetyl-alpha-D-glucosamine(2-) + phosphoenolpyruvate <=> UDP-N-acetyl-3-O-(1-carboxylatovinyl)-alpha-D-glucosamine + phosphate | intracellular | 2.5.1.7 | COSY_0554 or MetaCyc_GHZZ_553_MONOMER | -
MNXR56251_i: UDP-N-acetylmuramate:NADP+ oxidoreductase | H(+) + NADH(2-) + UDP-N-acetyl-3-O-(1-carboxylatovinyl)-alpha-D-glucosamine <=> UDP-N-acetyl-alpha-D-muramate + NAD(+) | intracellular | 1.1.1.158 | COSY_0700 | -
MNXR55988_i: UDP-N-acetylmuramate:NADP+ oxidoreductase | H(+) + UDP-N-acetyl-3-O-(1-carboxylatovinyl)-alpha-D-glucosamine + NADPH <=> NADP(+) + UDP-N-acetyl-alpha-D-muramate | intracellular | 1.1.1.158 | COSY_0700 or MetaCyc_GHZZ_699_MONOMER | -
MNXR3412_i: GTP:alpha-D-mannose-1-phosphate guanylyltransferase | H(+) + GTP + alpha-D-mannose 1-phosphate(2-) <=> diphosphate(3-) + GDP-alpha-D-mannose | intracellular | 2.7.7.13 | - | -
MNXR37123_i: UTP:alpha-D-glucose-1-phosphate uridylyltransferase | H(+) + diphosphate(3-) + UDP-D-glucose(2-) <=> H(+) + UTP (3-) + alpha-D-glucose 1-phosphate(2-) | intracellular | 2.7.7.9 | COSY_0811 or MetaCyc_GHZZ_810_MONOMER | -
MNXR34277_i: alpha-D-Glucose 1-phosphate 1,6-phosphomutase | alpha-D-glucose 6-phosphate(2-) <=> alpha-D-glucose 1-phosphate(2-) | intracellular | 5.4.2.10, 5.4.2.2, 5.4.2.5, 5.4.2.6, 5.4.2.8 | COSY_0423 | -
MNXR5200_i: UTP:N-acetyl-alpha-D-glucosamine-1-phosphate uridylyltransferase | H(+) + diphosphate(3-) + UDP-N-acetyl-alpha-D-glucosamine(2-) <=> H(+) + UTP (3-) + N-acetyl-alpha-D-glucosamine 1-phosphate(2-) | intracellular | 2.7.7.23 | COSY_0932 or MetaCyc_GHZZ_932_MONOMER | -
MNXR2417_i: Acetyl-CoA:D-glucosamine-1-phosphate N-acetyltransferase | H(+) + CoA + N-acetyl-alpha-D-glucosamine 1-phosphate(2-) <=> acetyl-CoA(4-) + alpha-D-glucosamine 1-phosphate(1-) | intracellular | 2.3.1.157 | COSY_0932 or MetaCyc_GHZZ_932_MONOMER | -
MNXR4183_i: D-Glucosamine 1-phosphate 1,6-phosphomutase | alpha-D-glucosamine 1-phosphate(1-) <=> 2-ammonio-2-deoxy-D-glucopyranose 6-phosphate(1-) | intracellular | 5.4.2.10, 5.4.2.2 | COSY_0140 or MetaCyc_GHZZ_141_MONOMER | -
MNXR37162_i: L-glutamine:D-fructose-6-phosphate isomerase (deaminating) | L-glutamine zwitterion + beta-D-fructofuranose 6-phosphate(2-) <=> 2-ammonio-2-deoxy-D-glucopyranose 6-phosphate(1-) + L-glutamate | intracellular | 2.6.1.16 | COSY_0809 or MetaCyc_GHZZ_808_MONOMER | -
MNXR37125_i: D-glucosamine-6-phosphate aminohydrolase (ketol isomerizing) | H2O + 2-ammonio-2-deoxy-D-glucopyranose 6-phosphate(1-) <=> NH4(+) + beta-D-fructofuranose 6-phosphate(2-) | intracellular | 3.5.99.6 | COSY_0809 | -
MNXR35757_i: alpha-D-Glucose 6-phosphate ketol-isomerase | beta-D-fructofuranose 6-phosphate(2-) <=> alpha-D-glucose 6-phosphate(2-) | intracellular | 5.3.1.9 | COSY_0810 or MetaCyc_GHZZ_809_MONOMER | -

Genes: COSY_0810, MetaCyc_GHZZ_809_MONOMER, COSY_0423, COSY_0811, MetaCyc_GHZZ_810_MONOMER, MetaCyc_GHZZ_422_MONOMER, COSY_0809, MetaCyc_GHZZ_808_MONOMER, COSY_0932, MetaCyc_GHZZ_932_MONOMER, COSY_0140, MetaCyc_GHZZ_141_MONOMER, COSY_0554, MetaCyc_GHZZ_553_MONOMER, COSY_0700, MetaCyc_GHZZ_699_MONOMER